One subsystem of Model Exported from COBRA Toolbox (emilpaulitz/PCM), a genome-scale metabolic model of an organism or community that the file does not name: 4 reactions.

1. L-asparagine hydro-lyase (3-cyanoalanine-forming), EC 3.5.5.4, 4.2.1.65
   H2O, water + 3-Cyano-L-alanine + 0.447505 prot_standard → L-Asparagine  (chloroplast)
   Rhea 15385, 15386; KEGG R01267; MetaNetX MNXR106897
   Note: Evidence and GPR from Uniprot or BRENDA

2. L-cysteine hydrogen-sulfide-lyase (adding HCN), EC 4.4.1.9
   Cysteine + Hydrogen cyanide + 0.447505 prot_standard → H+, proton + 3-Cyano-L-alanine + Hydrosulfide  (chloroplast)
   Rhea 17821, 17822; KEGG R03524; MetaNetX MNXR147877
   Note: Evidence and GPR from Uniprot or BRENDA

3. L-cysteine hydrogen-sulfide-lyase (adding HCN) (reversible), EC 4.4.1.9
   H+, proton + 3-Cyano-L-alanine + Hydrosulfide + 0.447505 prot_standard → Cysteine + Hydrogen cyanide  (chloroplast)
   Rhea 17821, 17822; KEGG R03524; MetaNetX MNXR147877
   Note: Evidence and GPR from Uniprot or BRENDA

Boundary reactions, chloroplast, leaves the system: Hydrogen cyanide.

Subsystem: HCN detoxification